Pathway: Butanoate metabolism - Helicobacter pylori BM012S
KEGG pathway hez00650
Organism: Helicobacter pylori BM012S (Prokaryotes > Bacteria > Campylobacterota > Helicobacter)
Derived from the reference map by orthology, which does not show that the pathway is active here.
Class: Metabolism > Carbohydrate metabolism

Reactions:
- Acetyl-CoA <=> Acetoacetyl-CoA. 2 Acetyl-CoA <=> CoA + Acetoacetyl-CoA (R00238, EC 2.3.1.9). Catalysed by acetyl-CoA C-acetyltransferase: U064_0998.
- Acetoacetate <=> Acetoacetyl-CoA. Succinyl-CoA + Acetoacetate <=> Succinate + Acetoacetyl-CoA (R00410, EC 2.8.3.5). Catalysed by 3-oxoacid CoA-transferase subunit A: U064_0999; 3-oxoacid CoA-transferase subunit B: U064_1000.
- Succinate <=> Fumarate. Quinone + Succinate <=> Hydroquinone + Fumarate (R02164, EC 1.3.5.1). Catalysed by succinate dehydrogenase flavoprotein subunit: U064_0533; succinate dehydrogenase iron-sulfur subunit: U064_0532; succinate dehydrogenase subunit C: U064_0534.
- Pyruvate => Acetyl-CoA. 2 Reduced ferredoxin + Acetyl-CoA + CO2 + 2 H+ <=> 2 Oxidized ferredoxin + Pyruvate + CoA (R01196, EC 1.2.7.1, 1.2.7.11). Catalysed by pyruvate ferredoxin oxidoreductase alpha subunit: U064_1431; pyruvate ferredoxin oxidoreductase beta subunit: U064_1432; pyruvate ferredoxin oxidoreductase delta subunit: U064_1430; pyruvate ferredoxin oxidoreductase gamma subunit: U064_1429; 2-oxoglutarate/2-oxoacid ferredoxin oxidoreductase subunit alpha: U064_0899; 2-oxoglutarate/2-oxoacid ferredoxin oxidoreductase subunit beta: U064_0900.
